Phenylalanine metabolism in Thermotoga lettingae (strain ATCC BAA-301 / DSM 14385 / TMO)
Subsystem of Path2Models BMID000000141493, a genome-scale metabolic model of Thermotoga lettingae (strain ATCC BAA-301 / DSM 14385 / TMO). It holds 9 reactions and 12 genes.
The model assigns no subsystems; reactions are grouped by the KEGG pathway of their KEGG reaction, so a group may be only a fragment of its pathway. Arrows are two-way because the pipeline did not curate directions.

1. L-Phenylalanine:2-oxoglutarate aminotransferase (MNXR32168_i), EC 2.6.1.1, 2.6.1.24, 2.6.1.42, 2.6.1.5, 2.6.1.57, 2.6.1.58, 2.6.1.60, 2.6.1.7, 2.6.1.9
   2-oxoglutarate + L-phenylalanine <-> keto-phenylpyruvate + L-glutamate  (intracellular)
   Genes: Tlet_1241 or Tlet_0297 or Tlet_0495 or MetaCyc_GI64_503_MONOMER
   KEGG R00694

2. L-phenylalanine:NAD+ oxidoreductase (deaminating) (MNXR7121_i), EC 1.4.1.20, 1.4.1.9
   H2O + NAD(+) + L-phenylalanine <-> H(+) + NADH(2-) + NH4(+) + keto-phenylpyruvate  (intracellular)
   Genes: Tlet_0297 or Tlet_0495 or Tlet_1241
   KEGG R00688

3. Phenylethylalcohol:NAD+ oxidoreductase (MNXR15084_i), EC 1.1.1.1, 1.1.1.90
   H(+) + NADH(2-) + phenylacetaldehyde <-> 2-phenylethanol + NAD(+)  (intracellular)
   Genes: MetaCyc_GI64_335_MONOMER or MetaCyc_GI64_1704_MONOMER or MetaCyc_GI64_1849_MONOMER or MetaCyc_GI64_1926_MONOMER or MetaCyc_GI64_2063_MONOMER
   KEGG R02611

4. acetaldehyde:NAD+ oxidoreductase (CoA-acetylating) (MNXR353_i), EC 1.2.1.10
   H(+) + NADH(2-) + acetyl-CoA(4-) <-> CoA + acetaldehyde + NAD(+)  (intracellular)
   KEGG R00228

5. 2-phenylacetamide amidohydrolase (MNXR706_i), EC 3.5.1.4
   H(+) + H2O + 2-phenylacetamide <-> H(+) + NH4(+) + phenylacetate  (intracellular)
   Genes: Tlet_1084
   KEGG R02540

6. L-Phenylalanine:oxygen oxidoreductase (deaminating) (MNXR10200_i), EC 1.4.3.2
   H2O + dioxygen + L-phenylalanine <-> NH4(+) + keto-phenylpyruvate + hydrogen peroxide  (intracellular)
   Genes: Tlet_0297 or Tlet_0495 or Tlet_1241
   KEGG R00689

7. L-phenylalanine:pyruvate aminotransferase (MNXR8072_i), EC 2.6.1.58
   pyruvate + L-phenylalanine <-> keto-phenylpyruvate + L-alanine zwitterion  (intracellular)
   Genes: Tlet_0297 or Tlet_0495 or Tlet_1241
   KEGG R00692

8. L-Phenylalanine:oxygen 2-oxidoreductase (decarboxylating) (MNXR59176_i), EC 1.11.1.21, 1.11.1.7
   dioxygen + L-phenylalanine <-> CO(2) + 2-phenylacetamide  (intracellular)
   Genes: Tlet_1209
   KEGG R00698

9. N-Benzoylglycine amidohydrolase (MNXR3787_i), EC 3.5.1.32
   benzoate + glycine <-> N-benzoylglycine + H2O  (intracellular)
   Genes: MetaCyc_GI64_1633_MONOMER
   KEGG R01424